A KEGG organism pathway
Organism: Microbacterium sp. No. 7 (Prokaryotes > Bacteria > Actinomycetota > Microbacterium)
The steps and any description are KEGG's general ones. This genome's genes are matched to them by orthology.

Reaction sequence 1 (genes listed for only part of it):
(1) Sulfate => Adenylyl sulfate. ATP + Sulfate <=> Diphosphate + Adenylyl sulfate (R00529, EC 2.7.7.4). Catalysed by sulfate adenylyltransferase subunit 1: AOA12_02145; sulfate adenylyltransferase subunit 2: AOA12_02150.
(2) Adenylyl sulfate => 3'-Phosphoadenylyl sulfate. Reaction R00509. No gene is listed for this step.
(3) 3'-Phosphoadenylyl sulfate => Sulfite. Thioredoxin + 3'-Phosphoadenylyl sulfate <=> Thioredoxin disulfide + Sulfite + Adenosine 3',5'-bisphosphate (R02021, EC 1.8.4.8). Catalysed by phosphoadenosine phosphosulfate reductase: AOA12_02155.
(4) Sulfite => Hydrogen sulfide. Hydrogen sulfide + 3 NADP+ + 3 H2O <=> Sulfite + 3 NADPH + 3 H+ (R00858, EC 1.8.1.2). Catalysed by sulfite reductase (NADPH) flavoprotein alpha-component: AOA12_06615, AOA12_10600, AOA12_19470. Alternatively: Hydrogen sulfide + 6 Oxidized ferredoxin + 3 H2O <=> Sulfite + 6 Reduced ferredoxin + 6 H+ (R00859, EC 1.8.7.1). Catalysed by sulfite reductase (ferredoxin): AOA12_02160.

Further reactions:
Hydrogen sulfide => L-Cysteine. O-Acetyl-L-serine + Hydrogen sulfide <=> L-Cysteine + Acetate (R00897, EC 2.5.1.47). Catalysed by cysteine synthase: AOA12_04220, AOA12_15170.

Name of this pathway: Sulfur cycle - Microbacterium sp. No. 7
KEGG pathway mio01320
Class: Pathway map

Sulfur is one of the six most common chemical elements CHNOPS that constitute living organisms. This map shows a biogeochemical cycle of sulfur compounds and how different microorganisms are responsible for chemical transformations under different environments including atmospheric, hydrospheric and lithospheric environments. Details of chemical reactions and responsible enzymes are shown in map00920 for Sulfur metabolism. Here chemical transformations are represented by KEGG modules, including sulfur reduction from elemental sulfur to hydrogen sulfide by sulfur-reducing bacteria and archaea, sulfide oxidation from hydrogen sulfide to elemental sulfur by sulfur-oxidizing phototrophs, sulfur oxidataion from thiosulfate to sulfate by sulfur-oxidizing chemotrophs, dissimilatory sulfate reduction by sulfate-reducing bacteria and archaea, and assimilatory sulfate reduction by both prokaryotes and eukaryotes excluding animals.

Modules complete in this genome:
Cysteine biosynthesis, serine => cysteine (M00021)
